Arginine and proline metabolism in Escherichia coli O111 H11 str CVM9553
Subsystem of AGORA2 Escherichia coli O111 H11 str CVM9553, a genome-scale metabolic model of Escherichia coli O111 H11 str CVM9553, version 2.01. It holds 35 reactions and 37 genes.

reaction | equation | compartment | EC | gene rule | PMID
5DOAN: 5-deoxyadenosine nuclosidase | 5-Deoxyadenosine + H2O -> 5-deoxyribose + Adenine | cytosol | - | - | -
ACONMT: Trans-aconitate methyltransferase | trans-Aconitate + S-Adenosyl-L-methionine -> E-3-carboxy-2-pentenedioate 6-methyl ester + S-Adenosyl-L-homocysteine | cytosol | 2.1.1.144 | BC10_RS18370 | -
ACOTA: acetylornithine transaminase | N(2)-acetyl-L-ornithine + 2-Oxoglutarate <-> 2-acetamido-5-oxopentanoate + L-glutamate | cytosol | 2.6.1.11 | 1165947.3.4809_7.peg | -
GLU5K: glutamate 5-kinase | ATP + L-glutamate -> ADP + L-Glutamate 5-phosphate | cytosol | 2.7.2.11 | 1165947.3.3927.peg or 1165947.3.3928.peg | -
G5SDr: Glutamate-5-semialdehyde dehydrogenase, reversible | L-Glutamate 5-phosphate + H+ + NADPH <-> L-Glutamate 5-semialdehyde + NADP+ + phosphate | cytosol | 1.2.1.41 | 1165947.3.3929.peg | -
ORNTAC: ornithine transacetylase | N(2)-acetyl-L-ornithine + L-glutamate <-> N-acetyl-L-glutamate(2-) + Ornithine | cytosol | 2.3.1.35 | 1165947.3.4808.peg | -
ACGK: acetylglutamate kinase | N-acetyl-L-glutamate(2-) + ATP -> N-acetyl-L-gamma-glutamyl phosphate(3-) + ADP | cytosol | 2.7.2.8 | BC10_RS26055 | -
ADMDC: Adenosylmethionine Decarboxylase | S-Adenosyl-L-methionine + H+ -> S-Adenosylmethioninamine + CO2 | cytosol | 4.1.1.50 | BC10_RS26290 | -
ALPHNH: allophanate hydrolase | Allophanate + H2O + 3 H+ -> 2 CO2 + 2 Ammonium | cytosol | 3.5.1.54 | BC10_RS17565 and BC10_RS17560 | -
AMID: amidase | 4-Guanidinobutanamide + H2O -> 4-Guanidinobutanoate + Ammonium | cytosol | 3.5.1.4 | BC10_RS11655 | -
AMID2: amidase | H2O + 2-Phenylacetamide -> Ammonium + phenylacetate | cytosol | 3.5.1.4 | BC10_RS11655 | -
AMID4: amidase | Acetamide + H2O -> Acetate + Ammonium | cytosol | 3.5.1.4 | BC10_RS11655 | -
AMID5: amidase | Acrylamide + H2O -> acrylate + Ammonium | cytosol | 3.5.1.4 | BC10_RS11655 | -
ARGDC: arginine decarboxylase | L-arginine + H+ -> agmatinium(2+) + CO2 | cytosol | 4.1.1.19 | BC10_RS09595 or BC10_RS29650 | -
AST: Arginine succinyltransferase | L-arginine + Succinyl-CoA -> CoA + H+ + N2-Succinyl-L-arginine | cytosol | 2.3.1.109 | BC10_RS12920 | -
SADH: Succinylarginine dihydrolase | 2 H2O + 2 H+ + N2-Succinyl-L-arginine -> CO2 + 2 Ammonium + N2-Succinyl-L-ornithine | cytosol | 2.6.1.69 | BC10_RS12930 | -
SOTA: Succinylornithine transaminase | 2-Oxoglutarate + N2-Succinyl-L-ornithine -> L-glutamate + N2-Succinyl-L-glutamate 5-semialdehyde | cytosol | 2.6.1.81 | BC10_RS12915 | -
SGSAD: Succinylglutamic semialdehyde dehydrogenase | H2O + NAD+ + N2-Succinyl-L-glutamate 5-semialdehyde -> 2 H+ + NADH + N2-Succinyl-L-glutamate | cytosol | 1.2.1.71 | BC10_RS12925 | -
SGDS: Succinylglutamate desuccinylase | H2O + N2-Succinyl-L-glutamate -> L-glutamate + Succinate | cytosol | 3.5.1.96 | BC10_RS12935 | -
CBMK: Carbamate kinase | ATP + CO2 + Ammonium -> ADP + Carbamoyl phosphate + 2 H+ | cytosol | - | BC10_RS21965 or BC10_RS27615 | -
EHGLAT: L-Erythro-4-Hydroxyglutamate:2-Oxoglutarate Aminotransferase | 2-Oxoglutarate + erythro-4-hydroxy-L-glutamate(1-) -> 4-hydroxy-2-oxoglutarate(2-) + L-glutamate | cytosol | 2.6.1.1 | BC10_RS14205 | -
DDPGA: 2-dehydro-3-deoxy-phosphogluconate aldolase | 4-hydroxy-2-oxoglutarate(2-) <-> glyoxylate + Pyruvate | cytosol | 4.1.2.14 | (BC10_RS29600 or BC10_RS20660) and BC10_RS20660 | -
GGGABADr: gamma-glutamyl-gamma aminobutyric acid dehydrogenase | gamma-glutamyl-gamma-butyraldehyde + H2O + NADP+ <-> gamma-glutamyl-gamma aminobutyric acid + 2 H+ + NADPH | cytosol | 1.2.1.- | BC10_RS28485 | -
GGGABARr: Gamma-glutamyl-gamma aminobutyric acid dehydrogenase, NAD | gamma-glutamyl-gamma-butyraldehyde + H2O + NAD+ <-> gamma-glutamyl-gamma aminobutyric acid + 2 H+ + NADH | cytosol | 1.2.1.- | BC10_RS28485 | -
MTAN: methylthioadenosine nucleosidase | 5-Methylthioadenosine + H2O -> 5-Methylthio-D-ribose + Adenine | cytosol | 3.2.2.16 | BC10_RS01025 and BC10_RS01025 | -
P5CRyr: L-ProlineNADP+ 5-oxidoreductase | NADP+ + L-proline <-> 1-Pyrroline-5-carboxylate + 2 H+ + NADPH | cytosol | 1.5.1.2 | BC10_RS19140 | -
PRO1x: L-ProlineNAD+ 5-Oxidoreductase | NAD+ + L-proline -> 1-Pyrroline-5-carboxylate + 2 H+ + NADH | cytosol | 1.5.1.2, 1.5.99.8 | BC10_RS19140 | -
PROD2: Proline Dehydrogenase | FAD + L-proline -> 1-Pyrroline-5-carboxylate + FADH2 + H+ | cytosol | 1.5.-.-, 1.5.99.8 | BC10_RS23160 | -
PROD3: Proline dehydrogenase (trans-4-Hydroxy-L-proline) | trans-4-hydroxy-L-proline + FAD <-> L-1-Pyrroline-3-hydroxy-5-carboxylate + FADH2 + H+ | cytosol | 1.5.99.8 | BC10_RS23160 | -
PTRCTA: Putrescine Transaminase | 2-Oxoglutarate + Putrescine -> 4-Aminobutanal + L-glutamate | cytosol | 2.6.1.29 | BC10_RS24365 | -
UREA: urease | H2O + 2 H+ + Urea -> CO2 + 2 Ammonium | cytosol | 3.5.1.5 | (BC10_RS04765 and BC10_RS04760 and BC10_RS04755) or (BC10_RS04780 and BC10_RS04770 and BC10_RS04750 and BC10_RS04775) | -
GSPMDA: Glutathionylspermidine amidase | Glutathionylspermidine + H2O -> Reduced glutathione + Spermidine | cytosol | 3.5.1.78 | BC10_RS25215 | -
GSPMDS: Glutathionylspermidine synthetase | ATP + Reduced glutathione + Spermidine -> ADP + Glutathionylspermidine + H+ + phosphate | cytosol | 6.3.1.8 | BC10_RS25215 | -
SPMDAT1: Spermidine acetyltransferase | Acetyl-CoA + Spermidine -> N(1)-acetylspermidinium(2+) + CoA + H+ | cytosol | 2.3.1.57 | BC10_RS27670 | -
SPMDAT2: Spermidine acetyltransferase (N8) | Acetyl-CoA + Spermidine -> CoA + H+ + N(8)-acetylspermidinium(2+) | cytosol | 2.3.1.57, 2.6.1.29 | BC10_RS27670 | -

Genes: BC10_RS26055, BC10_RS18370, 1165947.3.4809_7.peg, BC10_RS26290, BC10_RS17565, BC10_RS17560, BC10_RS11655, BC10_RS09595, BC10_RS29650, BC10_RS12920, BC10_RS21965, BC10_RS27615, BC10_RS29600, BC10_RS20660, BC10_RS14205, 1165947.3.3929.peg, BC10_RS28485, 1165947.3.3927.peg, 1165947.3.3928.peg, BC10_RS25215, BC10_RS01025, 1165947.3.4808.peg, BC10_RS19140, BC10_RS23160, BC10_RS24365, BC10_RS12930, BC10_RS12935, BC10_RS12925, BC10_RS12915, BC10_RS27670, BC10_RS04765, BC10_RS04760, BC10_RS04755, BC10_RS04780, BC10_RS04770, BC10_RS04750, BC10_RS04775